790_or_mb1_mdr_rdr_dp_mb2_lib_bz_fix (JorgeAEP/JorgeEspejel_MasterThesis): Valine, leucine, and isoleucine metabolism
Organism: an organism or community that the file does not name
24 reactions and 26 genes.
The model file names no subsystems; reactions are grouped by the subsystem or pathway that their identifiers have in BiGG, VMH, KEGG or MetaCyc, so a group may be only a fragment of its pathway.

1. 3-hydroxyisobutyryl-CoA hydrolase, EC 3.1.2.4
   (S)-3-Hydroxyisobutyryl-CoA + H2O => 3-Hydroxy-2-methylpropanoate + Coenzyme A + H+  (cytosol)
   Genes: COMOFD_02707
   MetaNetX MNXR137943

2. 3-hydroxyisobutyrate dehydrogenase, EC 1.1.1.35
   3-Hydroxy-2-methylpropanoate + Nicotinamide adenine dinucleotide => H+ + (S)-Methylmalonate semialdehyde + Nicotinamide adenine dinucleotide - reduced  (cytosol)
   Genes: COMOFD_00015
   MetaNetX MNXR100633

3. L 3 aminoisobutyrate transaminase
   L-Alanine + (S)-Methylmalonate semialdehyde <=> L-3-Amino-isobutanoate + Pyruvate  (cytosol)
   Genes: COMOFD_06380

4. 2-aceto-2-hydroxybutanoate synthase, EC 2.2.1.6
   2-Oxobutanoate + H+ + Pyruvate => (S)-2-Aceto-2-hydroxybutanoate + CO2  (cytosol)
   Genes: COMOFD_04641 and COMOFD_04642
   Rhea 27654, 27655; KEGG R08648; MetaNetX MNXR95260

5. Ketol-acid reductoisomerase (2-Acetolactate), EC 1.1.1.86
   (S)-2-Aceto-2-hydroxybutanoate + H+ + Nicotinamide adenine dinucleotide phosphate - reduced <=> (R)-2,3-Dihydroxy-3-methylpentanoate + Nicotinamide adenine dinucleotide phosphate  (cytosol)
   Genes: COMOFD_04640
   Rhea 13493, 13494; MetaNetX MNXR100902

6. Dihydroxy-acid dehydratase (2,3-dihydroxy-3-methylpentanoate), EC 4.2.1.9
   (R)-2,3-Dihydroxy-3-methylpentanoate => (S)-3-Methyl-2-oxopentanoate + H2O  (cytosol)
   Genes: COMOFD_01814 or COMOFD_05211
   Rhea 27694, 27695; KEGG R05070; MetaNetX MNXR97359

7. Valine dehydrogenase
   H2O + L-Isoleucine + Nicotinamide adenine dinucleotide <=> (S)-3-Methyl-2-oxopentanoate + H+ + Nicotinamide adenine dinucleotide - reduced + Ammonium  (cytosol)
   Genes: COMOFD_00229

8. Isoleucine transaminase, EC 2.6.1.42
   2-Oxoglutarate + L-Isoleucine <=> (S)-3-Methyl-2-oxopentanoate + L-Glutamate  (cytosol)
   Genes: COMOFD_00264 or COMOFD_02920
   Rhea 24801, 24802; KEGG R02199; MetaNetX MNXR96228

9. Leucine transaminase, EC 2.6.1.42, 2.6.1.6, 2.6.1.67
   2-Oxoglutarate + L-Leucine <=> 4-Methyl-2-oxopentanoate + L-Glutamate  (cytosol)
   Genes: COMOFD_00264 or COMOFD_02920
   Rhea 18321, 18322; KEGG R01090; MetaNetX MNXR96229

10. L leucine dehydrogenase, EC 1.4.1.9
   H2O + L-Leucine + Nicotinamide adenine dinucleotide <=> 4-Methyl-2-oxopentanoate + H+ + Nicotinamide adenine dinucleotide - reduced + Ammonium  (cytosol)
   Genes: COMOFD_00229
   Rhea 12220, 12221; KEGG R01088; MetaNetX MNXR101096

11. Valine transaminase, EC 2.6.1.42, 2.6.1.6
   2-Oxoglutarate + L-Valine <=> 3-Methyl-2-oxobutanoate + L-Glutamate  (cytosol)
   Genes: COMOFD_02920 or COMOFD_03786
   Rhea 24813, 24814; KEGG R01214; MetaNetX MNXR96230

12. 2-isopropylmalate synthase, EC 2.3.3.13
   3-Methyl-2-oxobutanoate + Acetyl-CoA + H2O => 3-Carboxy-3-hydroxy-4-methylpentanoate + Coenzyme A + H+  (cytosol)
   Genes: COMOFD_00352
   Rhea 21524, 21525; KEGG R01213; MetaNetX MNXR100879

13. 2-isopropylmalate hydratase, EC 4.2.1.33
   2-Isopropylmaleate + H2O <=> 3-Carboxy-3-hydroxy-4-methylpentanoate  (cytosol)
   Genes: COMOFD_01434 and COMOFD_01435
   Rhea 16293, 16294; KEGG R03968; MetaNetX MNXR100826

14. Valine dehydrogenase, EC 1.4.1.23, 1.4.1.9
   H2O + Nicotinamide adenine dinucleotide + L-Valine <=> 3-Methyl-2-oxobutanoate + H+ + Nicotinamide adenine dinucleotide - reduced + Ammonium  (cytosol)
   Genes: COMOFD_00229
   Rhea 30763, 30764; KEGG R01434; MetaNetX MNXR105183

15. Valine-pyruvate aminotransferase, EC 2.6.1.66
   3-Methyl-2-oxobutanoate + L-Alanine <=> Pyruvate + L-Valine  (cytosol)
   Genes: COMOFD_01152 or COMOFD_04652
   Rhea 22912, 22913; KEGG R01215; MetaNetX MNXR105217

16. Acetolactate synthase, EC 2.2.1.6
   H+ + 2 Pyruvate => (S)-2-Acetolactate + CO2  (cytosol)
   Genes: COMOFD_04641 and COMOFD_04642
   Rhea 25249, 25250; KEGG R00226; MetaNetX MNXR95271

17. Ketol-acid reductoisomerase (2,3-dihydroxy-3-methylbutanoate), EC 1.1.1.383, 1.1.1.86
   (R)-2,3-Dihydroxy-3-methylbutanoate + Nicotinamide adenine dinucleotide phosphate <=> (S)-2-Acetolactate + H+ + Nicotinamide adenine dinucleotide phosphate - reduced  (cytosol)
   Genes: COMOFD_04640
   Rhea 22068, 22069; KEGG R04439; MetaNetX MNXR97523

18. Acyl CoA dehydrogenase  isobutyryl CoA, EC 1.3.99.2
   2 Isobutyryl-CoA + O2 => 2 2-Methylprop-2-enoyl-CoA + 2 H2O  (cytosol)
   Genes: COMOFD_02267 or COMOFD_05854
   MetaNetX MNXR95362

19. Dihydroxy-acid dehydratase (2,3-dihydroxy-3-methylbutanoate), EC 4.2.1.9
   (R)-2,3-Dihydroxy-3-methylbutanoate => 3-Methyl-2-oxobutanoate + H2O  (cytosol)
   Genes: COMOFD_01814
   Rhea 24809, 24810; KEGG R04441; MetaNetX MNXR97358

20. 3-isopropylmalate dehydrogenase, EC 1.1.1.85
   3-Carboxy-2-hydroxy-4-methylpentanoate + Nicotinamide adenine dinucleotide => 3-Carboxy-4-methyl-2-oxopentanoate + H+ + Nicotinamide adenine dinucleotide - reduced  (cytosol)
   Genes: COMOFD_01437 or COMOFD_01877
   Rhea 10892, 10893; KEGG R04426; MetaNetX MNXR100878

21. 2-Oxo-4-methyl-3-carboxypentanoate decarboxylation, EC 1.1.1.85
   3-Carboxy-4-methyl-2-oxopentanoate + H+ => 4-Methyl-2-oxopentanoate + CO2  (cytosol)
   Genes: none (spontaneous)
   Rhea 25078, 25079; KEGG R01652; MetaNetX MNXR102180

22. 3-isopropylmalate dehydratase, EC 4.2.1.33
   3-Carboxy-2-hydroxy-4-methylpentanoate <=> 2-Isopropylmaleate + H2O  (cytosol)
   Genes: COMOFD_01434 and COMOFD_01435
   Rhea 10676, 10677; KEGG R04001; MetaNetX MNXR100827

23. Isovaleryl CoA synthetase
   3-Methylbutanoic acid + ATP + Coenzyme A => AMP + Isovaleryl-CoA + Diphosphate  (cytosol)
   Genes: COMOFD_03425

24. L-threonine deaminase, EC 4.3.1.19
   L-Threonine => 2-Oxobutanoate + Ammonium  (cytosol)
   Genes: COMOFD_02316 or COMOFD_02597 or COMOFD_03245 or COMOFD_05236
   Rhea 22108, 22109; KEGG R00996; MetaNetX MNXR104714